Bacterial chemotaxis - Agarivorans sp. Z349TD_7
KEGG pathway agaz02030
Organism: Agarivorans sp. Z349TD_7 (Prokaryotes > Bacteria > other Gammaproteobacteria > Agarivorans)
Genes are placed on KEGG's reference pathway by orthology. The organism may not use every step.
Only part of this genome's gene assignments is listed here.
Class: Cellular Processes > Cell motility

## Interactions and regulation (reference wiring, genes placed by orthology)
  Key: -> activation, -| inhibition, => induced expression, =| repressed expression, --- binding, -+- dissociation, ..> indirect effect, -/- lost interaction, ... state change.
  D-Ribose -> rbsB

## Genes
  rbsB (ACRRSZ_12065): ribose transport system substrate-binding protein [K10439]
